Pathway: Butanoate metabolism - Gordonia sp. 135
KEGG pathway god00650
Organism: Gordonia sp. 135 (Prokaryotes > Bacteria > Actinomycetota > Gordonia)
The steps and any description are KEGG's general ones. This genome's genes are matched to them by orthology.
Only part of this genome's gene assignments is listed here.
Class: Metabolism > Carbohydrate metabolism

[GABA (gamma-Aminobutyrate) shunt (module M00027, complete in this genome)]
(1) L-Glutamate => 4-Aminobutanoate. L-Glutamate <=> 4-Aminobutanoate + CO2 (R00261, EC 4.1.1.15). Catalysed by glutamate decarboxylase: GKZ92_01825.
(2) 4-Aminobutanoate <=> Succinate semialdehyde. 4-Aminobutanoate + 2-Oxoglutarate <=> Succinate semialdehyde + L-Glutamate (R01648, EC 2.6.1.19). Catalysed by 4-aminobutyrate aminotransferase: GKZ92_19320.
(3) Succinate semialdehyde => Succinate. Succinate semialdehyde + NAD+ + H2O <=> Succinate + NADH + H+ (R00713, EC 1.2.1.16). Catalysed by succinate-semialdehyde dehydrogenase / glutarate-semialdehyde dehydrogenase: GKZ92_00945, GKZ92_04560, GKZ92_10725, GKZ92_19330. Alternatively: Succinate semialdehyde + NADP+ + H2O <=> Succinate + NADPH + H+ (R00714, EC 1.2.1.16, 1.2.1.79). Catalysed by succinate-semialdehyde dehydrogenase / glutarate-semialdehyde dehydrogenase: GKZ92_00945, GKZ92_04560, GKZ92_10725, GKZ92_19330.

[Ketone body biosynthesis, acetyl-CoA => acetoacetate/3-hydroxybutyrate/acetone (module M00088, partly present)]
(1) Acetyl-CoA <=> Acetoacetyl-CoA. 2 Acetyl-CoA <=> CoA + Acetoacetyl-CoA (R00238, EC 2.3.1.9). Catalysed by acetyl-CoA C-acetyltransferase: GKZ92_07185, GKZ92_07615, GKZ92_09115, GKZ92_15230, GKZ92_16325, GKZ92_18845, GKZ92_18875, GKZ92_18975, GKZ92_19865, GKZ92_20115, GKZ92_20370, GKZ92_21005, GKZ92_21285.
(2) Acetoacetyl-CoA + Acetyl-CoA => (S)-3-Hydroxy-3-methylglutaryl-CoA. Reaction R01978.
(3) (S)-3-Hydroxy-3-methylglutaryl-CoA => Acetoacetate + Acetyl-CoA. (S)-3-Hydroxy-3-methylglutaryl-CoA <=> Acetyl-CoA + Acetoacetate (R01360, EC 4.1.3.4). Catalysed by hydroxymethylglutaryl-CoA lyase: GKZ92_00835, GKZ92_09885.
(4) Acetoacetate <=> (R)-3-Hydroxybutanoate. (R)-3-Hydroxybutanoate + NAD+ <=> Acetoacetate + NADH + H+ (R01361, EC 1.1.1.30). Catalysed by 3-hydroxybutyrate dehydrogenase: GKZ92_20490.
(5) From the product of step 3: Acetoacetate => Acetone. Reaction R01366.

[Further reactions]
  Acetoacetate <=> Acetoacetyl-CoA. Succinyl-CoA + Acetoacetate <=> Succinate + Acetoacetyl-CoA (R00410, EC 2.8.3.5). Catalysed by 3-oxoacid CoA-transferase subunit A: GKZ92_19855; 3-oxoacid CoA-transferase subunit B: GKZ92_19850.
  Acetoacetate => Acetoacetyl-CoA. ATP + Acetoacetate + CoA <=> AMP + Diphosphate + Acetoacetyl-CoA (R01357, EC 6.2.1.16). Catalysed by acetoacetyl-CoA synthetase: GKZ92_06625.
  Succinate <=> Fumarate. Quinone + Succinate <=> Hydroquinone + Fumarate (R02164, EC 1.3.5.1). Catalysed by succinate dehydrogenase flavoprotein subunit: GKZ92_08290, GKZ92_09695; succinate dehydrogenase iron-sulfur subunit: sdhB (GKZ92_08285), GKZ92_09700; succinate dehydrogenase cytochrome b subunit: sdhC (GKZ92_08300).
  Pyruvate => (S)-2-Acetolactate. (S)-2-Acetolactate + CO2 <=> 2 Pyruvate (R00226, EC 2.2.1.6). Catalysed by acetolactate synthase I/II/III large subunit: GKZ92_15750; acetolactate synthase I/III small subunit: ilvN (GKZ92_15745).
  Butanal => Butanoyl-CoA. Butanal + CoA + NAD+ <=> Butanoyl-CoA + NADH + H+ (R01172, EC 1.2.1.10). Catalysed by acetaldehyde dehydrogenase / alcohol dehydrogenase: adhE (GKZ92_12655); acetaldehyde dehydrogenase: GKZ92_03920, GKZ92_16335.
  Crotonoyl-CoA <=> (S)-3-Hydroxybutanoyl-CoA. (S)-3-Hydroxybutanoyl-CoA <=> Crotonoyl-CoA + H2O (R03026, EC 4.2.1.17). Catalysed by enoyl-CoA hydratase: GKZ92_03910, GKZ92_15935, GKZ92_19875; 3-hydroxyacyl-CoA dehydrogenase / enoyl-CoA hydratase / 3-hydroxybutyryl-CoA epimerase: GKZ92_21280.
  (S)-3-Hydroxybutanoyl-CoA <=> Acetoacetyl-CoA. (S)-3-Hydroxybutanoyl-CoA + NAD+ <=> Acetoacetyl-CoA + NADH + H+ (R01975, EC 1.1.1.35). Catalysed by 3-hydroxyacyl-CoA dehydrogenase / enoyl-CoA hydratase / 3-hydroxybutyryl-CoA epimerase: GKZ92_21280.
  (S)-3-Hydroxybutanoyl-CoA <=> Acetoacetyl-CoA. (S)-3-Hydroxybutanoyl-CoA + NADP+ <=> Acetoacetyl-CoA + NADPH + H+ (R01976, EC 1.1.1.157). Catalysed by 3-hydroxybutyryl-CoA dehydrogenase: GKZ92_03085, GKZ92_03315, GKZ92_19500.
  (S)-3-Hydroxybutanoyl-CoA <=> (R)-3-Hydroxybutanoyl-CoA (R03276, EC 5.1.2.3). Catalysed by 3-hydroxyacyl-CoA dehydrogenase / enoyl-CoA hydratase / 3-hydroxybutyryl-CoA epimerase: GKZ92_21280.
  (R)-3-Hydroxybutanoyl-CoA <=> Poly-beta-hydroxybutyrate. n (R)-3-Hydroxybutanoyl-CoA <=> Poly-beta-hydroxybutyrate + n CoA (R04254, EC 2.3.1.304). Catalysed by poly[(R)-3-hydroxyalkanoate] polymerase subunit PhaC: GKZ92_21815.
  Maleic acid <=> Fumarate (R01087, EC 5.2.1.1). Catalysed by maleate isomerase: GKZ92_00880, GKZ92_19415.
  Succinyl-CoA <=> Succinate. Succinyl-CoA + Acetate <=> Acetyl-CoA + Succinate (R10343, EC 2.8.3.18). Catalysed by succinyl-CoA:acetate CoA-transferase: GKZ92_11130.
  Propane => Propan-2-ol. Propane + NADH + H+ + Oxygen <=> Propan-2-ol + NAD+ + H2O (R10702, EC 1.14.13.227). Catalysed by propane 2-monooxygenase large subunit: GKZ92_17365; propane 2-monooxygenase small subunit: GKZ92_17375.

[Modules complete in this genome]
  GABA (gamma-Aminobutyrate) shunt (M00027)
